A KEGG organism pathway
Organism: Synechocystis sp. IPPAS B-1465 (Prokaryotes > Bacteria > Cyanobacteriota > Synechocystis)
Projected from a reference pathway through KEGG orthologs, so not all of it need apply to this organism.

## Reactions
alpha-Aminopropiononitrile => Alanine. alpha-Aminopropiononitrile + 2 H2O <=> Alanine + Ammonia (R03542, EC 3.5.5.1). Catalysed by nitrilase: C7I86_14415.
gamma-Amino-gamma-cyanobutanoate => Glutamate. gamma-Amino-gamma-cyanobutanoate + 2 H2O <=> Glutamate + Ammonia (R01887, EC 3.5.5.1). Catalysed by nitrilase: C7I86_14415.
L-Asparagine => L-Aspartate. L-Asparagine + H2O <=> L-Aspartate + Ammonia (R00485, EC 3.5.1.1). Catalysed by L-asparaginase: C7I86_13920; L-asparaginase / beta-aspartyl-peptidase: C7I86_09960.
3-Cyano-L-alanine => gamma-Glutamyl-beta-cyanoalanine. 3-Cyano-L-alanine + L-Glutamate <=> gamma-Glutamyl-beta-cyanoalanine + H2O (R03970, EC 2.3.2.2). Catalysed by gamma-glutamyltranspeptidase / glutathione hydrolase: ggt (C7I86_08815).
3-Aminopropiononitrile => gamma-Glutamyl-beta-aminopropiononitrile. 3-Aminopropiononitrile + L-Glutamate <=> gamma-Glutamyl-beta-aminopropiononitrile + H2O (R03971, EC 2.3.2.2). Catalysed by gamma-glutamyltranspeptidase / glutathione hydrolase: ggt.
Dhurrin => (S)-4-Hydroxymandelonitrile. Dhurrin + H2O <=> (S)-4-Hydroxymandelonitrile + beta-D-Glucose (R10035, EC 3.2.1.21). Catalysed by beta-glucosidase: C7I86_09680.
Glycine <=> L-Serine. 5,10-Methylenetetrahydrofolate + Glycine + H2O <=> Tetrahydrofolate + L-Serine (R00945, EC 2.1.2.1). Catalysed by glycine hydroxymethyltransferase: glyA (C7I86_02825).
Prunasin => Mandelonitrile. Prunasin + H2O <=> Mandelonitrile + D-Glucose (R02558, EC 3.2.1.21). Catalysed by beta-glucosidase: C7I86_09680.
Amygdalin => Prunasin. Prunasin + D-Glucose <=> Amygdalin + H2O (R02985, EC 3.2.1.21). Catalysed by beta-glucosidase: C7I86_09680.
Lotaustralin => (2R)-2-Hydroxy-2-methylbutanenitrile. Lotaustralin + H2O <=> (2R)-2-Hydroxy-2-methylbutanenitrile + beta-D-Glucose (R10039, EC 3.2.1.21). Catalysed by beta-glucosidase: C7I86_09680.
Linamarin => Acetone cyanohydrin. Linamarin + H2O <=> Acetone cyanohydrin + beta-D-Glucose (R10040, EC 3.2.1.21). Catalysed by beta-glucosidase: C7I86_09680.

This pathway is Cyanoamino acid metabolism - Synechocystis sp. IPPAS B-1465.
KEGG pathway syo00460
Class: Metabolism > Metabolism of other amino acids
